RNA degradation - Vibrio sp. VB16
KEGG pathway viv03018
Organism: Vibrio sp. VB16 (Prokaryotes > Bacteria > other Gammaproteobacteria > Vibrio)
Derived from the reference map by orthology, which does not show that the pathway is active here.
Only part of this genome's gene assignments is listed here.
Class: Genetic Information Processing > Folding, sorting and degradation

The correct processing, quality control and turnover of cellular RNA molecules are critical to many aspects in the expression of genetic information. In eukaryotes, two major pathways of mRNA decay exist and both pathways are initiated by poly(A) shortening of the mRNA. In the 5' to 3' pathway, this is followed by decapping which then permits the 5' to 3' exonucleolytic degradation of transcripts. In the 3' to 5' pathway, the exosome, a large multisubunit complex, plays a key role. The exosome exists in archaeal cells, too. In bacteria, endoribonuclease E, a key enzyme involved in RNA decay and processing, organizes a protein complex called degradosome. RNase E or R interacts with the phosphate-dependent exoribonuclease polynucleotide phosphorylase, DEAD-box helicases, and additional factors in the RNA-degrading complex.

## Genes
* pfkA (IUZ65_015535): 6-phosphofructokinase 1 [K00850; EC 2.7.1.11]
* ppk1 (IUZ65_002960): polyphosphate kinase [K00937; EC 2.7.4.1]
* pnp (IUZ65_013420): polyribonucleotide nucleotidyltransferase [K00962; EC 2.7.7.8]
* rho (IUZ65_016250): transcription termination factor Rho [K03628]
* rhlB (IUZ65_016260): ATP-dependent RNA helicase RhlB [K03732; EC 5.6.2.7]
* dnaK (IUZ65_003520): molecular chaperone DnaK [K04043]
* groL (IUZ65_015350): chaperonin GroEL [K04077; EC 5.6.1.7]
* ppk2 (IUZ65_002985): polyphosphate kinase [K22468; EC 2.7.4.34]
